beta-Alanine metabolism in an organism or community that the file does not name
Subsystem of HOT1A3_2OrMore_nogap_model_SEED_model (wosnat/HOT1A3-model), a genome-scale metabolic model of an organism or community that the file does not name. It holds 6 reactions and 9 genes.
The model file names no subsystems; reactions are grouped by the subsystem or pathway that their identifiers have in BiGG, VMH, KEGG or MetaCyc, so a group may be only a fragment of its pathway.

- NAD + CoA + 3-Oxopropanoate <=> NADH + CO2 + Acetyl-CoA in the cytosol_0. 3 Oxopropanoate NAD plus oxidoreductase decarboxylating CoA acetylating (EC 1.2.1.18, 1.2.1.27), encoded by ACZ81_RS16015 or ACZ81_RS16580.
- NADP + CoA + 3-Oxopropanoate <=> NADPH + CO2 + Acetyl-CoA in the cytosol_0. 3 Oxopropanoate NADP plus oxidoreductase decarboxylating CoA acetylating (EC 1.2.1.18), encoded by ACZ81_RS16580 or ACZ81_RS16015.
- 3-Hydroxypropanoyl-CoA <=> H2O + Acrylyl-CoA in the cytosol_0. 3-Hydroxypropionyl-CoA hydro-lyase (EC 4.2.1.116, 4.2.1.17), encoded by ACZ81_RS14040 or ACZ81_RS12490 or ACZ81_RS02650 or ACZ81_RS06160.
- L-Aspartate + H+ => CO2 + beta-Alanine in the cytosol_0. L aspartate 1 carboxy lyase beta alanine forming (EC 4.1.1.11, 4.1.1.15), encoded by ACZ81_RS17835.
- NADH + 2 H+ + beta-Alanine <=> H2O + NAD + 3-Aminopropanal in the cytosol_0. 3 aminopropanal NAD plus oxidoreductase (EC 1.2.1.-, 1.2.1.19, 1.2.1.3), encoded by ACZ81_RS02375.
- ATP + beta-Alanine + Pantoate => PPi + AMP + 2 H+ + PAN in the cytosol_0. Pantoate beta alanine ligase AMP forming (EC 6.3.2.1), encoded by ACZ81_RS17830.

Genes: ACZ81_RS16015, ACZ81_RS16580, ACZ81_RS14040, ACZ81_RS12490, ACZ81_RS02650, ACZ81_RS06160, ACZ81_RS17835, ACZ81_RS02375, ACZ81_RS17830